AGORA2 Enterococcus faecium EnGen0375: Folate metabolism
Organism: Enterococcus faecium EnGen0375
22 reactions and 30 genes.

- 5-formyltetrahydrofolate(2-) + L-glutamate ⇌ proton + N-Formyl-L-glutamate + 5,6,7,8-Tetrahydrofolate in the cytosol. 5-Formyltetrahydrofolate:L-glutamate N-formiminotransferase, encoded by I575_RS08615 or WP_002287372.1.
- 7,8-Dihydrofolate + proton + Nicotinamide adenine dinucleotide phosphate - reduced ⇌ Nicotinamide adenine dinucleotide phosphate + 5,6,7,8-Tetrahydrofolate in the cytosol. Dihydrofolate Reductase (EC 1.5.1.3), encoded by 1138937.4.1040_12.peg or 1138937.4.1181_12.peg or 1138937.4.1427_12.peg or 1138937.4.1429_12.peg or 1138937.4.1779_12.peg.
- ATP + L-glutamate + 5,6,7,8-Tetrahydrofolate → ADP + proton + hydrogenphosphate + Tetrahydrofolyl-[Glu](2) in the cytosol. TetrahydrofolateL-glutamate gamma-ligase (ADP-forming) (EC 6.3.2.17), encoded by 1138937.4.1934_11_19.peg.
- ATP + Formate + 5,6,7,8-Tetrahydrofolate → 10-Formyltetrahydrofolate + ADP + hydrogenphosphate in the cytosol. Formate-Tetrahydrofolate Ligase (EC 6.3.2.17), encoded by I575_RS11305 or E6A31_RS06310 [WP_002295854.1].
- 10-Formyltetrahydrofolate + ATP + 4 L-glutamate → 10-formyltetrahydrofolate-[Glu](5) + ADP + 3 Water + proton + hydrogenphosphate in the cytosol. Folylpolyglutamate Synthetase (10Fthf) (EC 6.3.2.17), encoded by I575_RS13195 and I575_RS13195.
- Water + 5,10-Methenyltetrahydrofolate ⇌ 10-Formyltetrahydrofolate + proton in the cytosol. Methenyltetrahydrofolate Cyclohydrolase (EC 3.5.4.9), encoded by (E6A31_RS06310 [WP_002295854.1] or I575_RS11305) or (I575_RS17105 and I575_RS17105).
- 5-Formiminotetrahydrofolate + L-glutamate ⇌ N-Formimidoyl-L-glutamate + proton + 5,6,7,8-Tetrahydrofolate in the cytosol. Glutamate formiminotransferase (EC 2.1.2.5) @ Glutamate formyltransferase, encoded by WP_002287372.1 or I575_RS08615.
- Glycine + Nicotinamide adenine dinucleotide + 5,6,7,8-Tetrahydrofolate → Carbon dioxide + 5,10-Methylenetetrahydrofolate + Nicotinamide adenine dinucleotide - reduced + Ammonium in the cytosol. Glycine Cleavage System (EC 2.1.2.10), encoded by I575_RS11955 or WP_002288010.1.
- 5-Methyltetrahydrofolate + Nicotinamide adenine dinucleotide phosphate ⇌ 2 proton + 5,10-Methylenetetrahydrofolate + Nicotinamide adenine dinucleotide phosphate - reduced in the cytosol. methylenetetrahydrofolate reductase NADPH2 (EC 1.5.1.20), no gene assigned.
- 5,10-Methylenetetrahydrofolate + Nicotinamide adenine dinucleotide phosphate ⇌ 5,10-Methenyltetrahydrofolate + Nicotinamide adenine dinucleotide phosphate - reduced in the cytosol. Methylenetetrahydrofolate Dehydrogenase (NADP) (EC 1.5.1.5), encoded by I575_RS17105 and I575_RS17105.
- 5-formyltetrahydrofolate(2-) + proton ⇌ Water + 5,10-Methenyltetrahydrofolate in the cytosol. aminomethyltransferase, encoded by WP_002288010.1 or I575_RS11955.
- N2-Formyl-N1-(5-phospho-D-ribosyl)glycinamide + 2 proton + 5,6,7,8-Tetrahydrofolate ⇌ N1-(5-Phospho-D-ribosyl)glycinamide + Water + 5,10-Methenyltetrahydrofolate in the cytosol. rxn03005, encoded by WP_002288010.1 or I575_RS11955.
- 7,8-dihydroneopterin 3-triphosphate(4-) + 3 Water → Dihydroneopterin + 2 proton + 3 hydrogenphosphate in the cytosol. alkaline phosphatase (Dihydroneopterin) (EC 3.1.3.1), encoded by E6A31_RS02715 [WP_002293776.1] or WP_002303943.1.
- meso-2,6-Diaminoheptanedioate + Water + Nicotinamide adenine dinucleotide phosphate ⇌ proton + L-2-Amino-6-oxopimelate + Nicotinamide adenine dinucleotide phosphate - reduced + Ammonium in the cytosol. Meso-diaminopimelate D-dehydrogenase (EC 1.4.1.16), encoded by 1138937.4.2470.peg.
- 2-Amino-4-hydroxy-6-hydroxymethyl-7,8-dihydropteridine + 4-Aminobenzoate → Dihydropteroate + Water in the cytosol. dihydropteroate synthase (EC 2.5.1.15), encoded by aroA [WP_002289139.1].
- ATP + Dihydropteroate + L-glutamate → ADP + 7,8-Dihydrofolate + proton + hydrogenphosphate in the cytosol. dihydrofolate synthase (EC 6.3.2.12), encoded by 1138937.4.1934_11_19.peg.
- 7,8-Dihydrofolate + Nicotinamide adenine dinucleotide phosphate ⇌ Folate + Nicotinamide adenine dinucleotide phosphate - reduced in the cytosol. dihydrofolate reductase (EC 1.5.1.3), encoded by E6A31_RS08025 [WP_002296121.1] or E6A31_RS08325 [WP_002297192.1] or I575_RS12400 or I575_RS09525 or WP_002288392.1 or I575_RS10705 or I575_RS08845.
- 5-formyltetrahydrofolate(2-) + ATP → ADP + 5,10-Methenyltetrahydrofolate + hydrogenphosphate in the cytosol. 5-Formethyltetrahydrofolate Cyclo-Ligase (EC 6.3.3.2), encoded by I575_RS09550 or E6A31_RS08000 [WP_002289886.1].
- GTP + Water → Formamidopyrimidine nucleoside triphosphate in the cytosol. GTP 7, 8-8, 9-Dihydrolase (EC 3.5.4.16), encoded by I575_RS14540 or I575_RS07920 or ade [WP_002286185.1].
- Formamidopyrimidine nucleoside triphosphate + Water → 2,5-Diaminopyrimidine nucleoside triphosphate + Formate + proton in the cytosol. Formamidopyrimidine Nucleoside Triphosphate 7, 8-8, 9-Dihydrolase (EC 3.5.4.16), encoded by ade [WP_002286185.1] or I575_RS07920 or I575_RS14540.
- 2,5-Diaminopyrimidine nucleoside triphosphate → 2,5-Diamino-6-(5-triphosphoryl-3,4-trihydroxy-2-oxopentyl)- amino-4-oxopyrimidine in the cytosol. GTP 7, 8-8, 9-Dihydrolase (EC 3.5.4.16), encoded by ade [WP_002286185.1] or I575_RS07920 or I575_RS14540.
- 7,8-dihydroneopterin 3-triphosphate(4-) + Water → 2,5-Diamino-6-(5-triphosphoryl-3,4-trihydroxy-2-oxopentyl)- amino-4-oxopyrimidine in the cytosol. 2-Amino-4-Hydroxy-6- (Erythro-1, 2, 3-Trihydroxypropyl) Dihydropteridine Triphosphate 7, 8-8, 9-Dihydrolase (EC 3.5.4.16), encoded by ade [WP_002286185.1] or I575_RS07920 or I575_RS14540.